Tryptophan metabolism in Caenorhabditis elegans
Subsystem of Path2Models BMID000000141468, a genome-scale metabolic model of Caenorhabditis elegans. It holds 23 reactions and 33 genes.
The model assigns no subsystems; reactions are grouped by the KEGG pathway of their KEGG reaction, so a group may be only a fragment of its pathway. Arrows are two-way because the pipeline did not curate directions.

1. (S)-3-Hydroxybutanoyl-CoA hydro-lyase (MNXR1863_i), EC 4.2.1.-, 4.2.1.116, 4.2.1.17, 4.2.1.55
   H2O + crotonoyl-CoA(4-) <=> (S)-3-hydroxybutanoyl-CoA(4-)  (intracellular)
   Genes: CELE_C29F3_1 or CELE_T05G5_6 or CELE_T08B2_7

2. (S)-3-Hydroxybutanoyl-CoA:NAD+ oxidoreductase (MNXR2899_i), EC 1.1.1.157, 1.1.1.211, 1.1.1.35
   H(+) + NADH(2-) + acetoacetyl-CoA(4-) <=> (S)-3-hydroxybutanoyl-CoA(4-) + NAD(+)  (intracellular)
   Genes: CELE_B0272_3 or CELE_F01G10_2 or CELE_F01G10_3 or CELE_F54C8_1 or CELE_R09B5_6

3. 2-oxoadipate dehydrogenase complex (MNXR103_i), EC 1.2.1.52, 1.2.4.2, 1.8.1.4, 2.3.1.61
   CoA + 2-oxoadipate(2-) + NAD(+) <=> NADH(2-) + CO(2) + glutaryl-CoA(5-)  (intracellular)
   Genes: CELE_T22B11_5

4. Glutaryl-CoA:(acceptor) 2,3-oxidoreductase (decarboxylating) (MNXR58248_i), EC 1.3.8.6, 1.3.99.7
   CO(2) + crotonoyl-CoA(4-) + a reduced electron-transfer flavoprotein <=> Electron-transferring flavoprotein + glutaryl-CoA(5-)  (intracellular)
   Genes: CELE_F54D5_7

5. 5-Hydroxykynurenamine decarboxy-lyase (MNXR279_i), EC 4.1.1.28
   H(+) + 5-hydroxy-L-kynurenine <=> CO(2) + 5-hydroxykynurenamine  (intracellular)
   Genes: CELE_C05D2_3 or CELE_K01C8_3 or CELE_ZK829_2

6. 5-Hydroxy-L-tryptophan decarboxy-lyase (MNXR272_i), EC 4.1.1.28
   H(+) + 5-hydroxy-L-tryptophan zwitterion <=> CO(2) + serotonin  (intracellular)
   Genes: CELE_C05D2_3 or CELE_K01C8_3 or CELE_ZK829_2

7. 2-Amino-3-carboxymuconate semialdehyde carboxy-lyase (MNXR55825_i), EC 4.1.1.45
   2 H(+) + cis,cis-2-amino-3-(3-oxoprop-1-enyl)but-2-enedioate <=> CO(2) + 2-aminomuconic 6-semialdehyde  (intracellular)
   Genes: CELE_Y71D11A_3

8. L-Tryptophan decarboxy-lyase (MNXR3344_i), EC 4.1.1.28
   H(+) + L-tryptophan zwitterion <=> CO(2) + tryptaminium  (intracellular)
   Genes: CELE_C05D2_3 or CELE_K01C8_3 or CELE_ZK829_2

9. Indole-3-acetaldehyde:NAD+ oxidoreductase (MNXR654_i), EC 1.2.1.3
   H2O + indole-3-acetaldehyde + NAD(+) <=> 2 H(+) + NADH(2-) + indole-3-acetate  (intracellular)
   Genes: CELE_F01F1_6 or CELE_F54D8_3 or CELE_T05H4_13 or CELE_Y69F12A_2

10. 3-Indoleacetonitrile aminohydrolase (MNXR3912_i), EC 3.5.5.1
   H(+) + indole-3-acetonitrile + 2 H2O <=> H(+) + NH4(+) + indole-3-acetate  (intracellular)
   Genes: CELE_ZK1058_6

11. 5-Hydroxyindoleacetaldehyde:NAD+ oxidoreductase (MNXR275_i), EC 1.2.1.3
   2 H(+) + NADH(2-) + (5-hydroxyindol-3-yl)acetate <=> (5-hydroxyindol-3-yl)acetaldehyde + H2O + NAD(+)  (intracellular)
   Genes: CELE_F01F1_6 or CELE_F54D8_3 or CELE_T05H4_13 or CELE_Y69F12A_2

12. 5-hydroxyindoleacetaldehyde:oxygen oxidoreductase (MNXR274_i), EC 1.2.3.1
   H(+) + (5-hydroxyindol-3-yl)acetate + hydrogen peroxide <=> (5-hydroxyindol-3-yl)acetaldehyde + H2O + dioxygen  (intracellular)
   Genes: CELE_F01F1_6 or CELE_F54D8_3 or CELE_T05H4_13 or CELE_Y69F12A_2

13. R02670 (MNXR46091_i), EC 1.11.1.21, 1.11.1.6
   2 H(+) + 2 hydrogen peroxide + 2 superoxide + Cinnavalininate <=> 2 3-hydroxyanthranilate + 4 dioxygen  (intracellular)
   Genes: CELE_Y54G11A_13 or CELE_Y54G11A_5 or CELE_Y54G11A_6

14. 3-Hydroxyanthranilate:oxygen 3,4-oxidoreductase (decyclizing) (MNXR153_i), EC 1.13.11.6
   H(+) + cis,cis-2-amino-3-(3-oxoprop-1-enyl)but-2-enedioate <=> 3-hydroxyanthranilate + dioxygen  (intracellular)
   Genes: CELE_K06A4_5

15. 3-Hydroxy-L-kynurenine hydrolase (MNXR2978_i), EC 3.7.1.3
   H2O + 3-hydroxy-L-kynurenine zwitterion <=> H(+) + L-alanine zwitterion + 3-hydroxyanthranilate  (intracellular)
   Genes: CELE_C15H9_7

16. Formylkynurenine hydrolase (MNXR3226_i), EC 3.7.1.3
   H(+) + N-formylanthranilate + L-alanine zwitterion <=> N-formyl-L-kynurenine zwitterion + H2O  (intracellular)
   Genes: CELE_C15H9_7

17. L-tryptophan:oxygen 2,3-oxidoreductase (decyclizing) (MNXR5138_i), EC 1.13.11.11, 1.13.11.52
   dioxygen + L-tryptophan zwitterion <=> N-formyl-L-kynurenine zwitterion  (intracellular)
   Genes: CELE_C28H8_11

18. L-Kynurenine hydrolase (MNXR3184_i), EC 3.7.1.3
   H2O + L-kynurenine zwitterion <=> H(+) + anthranilate + L-alanine zwitterion  (intracellular)
   Genes: CELE_C15H9_7

19. substrate,reduced-flaboprotein:oxygen oxidoreductase (RH-hydroxylating or -epoxidizing) (MNXR21194_i), EC 1.14.14.1
   H2O + an oxidized flavoprotein + 6-hydroxymelatonin <=> melatonin + a reduced flavoprotein + dioxygen  (intracellular)
   Genes: CELE_C49C8_4 or CELE_F42A9_5 or CELE_R08F11_3 or CELE_Y49C4A_9

20. L-Kynurenine,NADPH:oxygen oxidoreductase (3-hydroxylating) (MNXR3185_i), EC 1.14.13.9
   H2O + NADP(+) + 3-hydroxy-L-kynurenine zwitterion <=> H(+) + L-kynurenine zwitterion + dioxygen + NADPH  (intracellular)
   Genes: CELE_R07B7_5

21. L-Kynurenine:2-oxoglutarate aminotransferase (MNXR31773_i), EC 2.6.1.7
   2-oxoglutarate + L-kynurenine zwitterion <=> 4-(2-aminophenyl)-2,4-dioxobutanoate + L-glutamate  (intracellular)
   Genes: CELE_R03A10_4

22. 3-Hydroxy-L-kynurenine:2-oxoglutarate aminotransferase (MNXR30479_i), EC 2.6.1.7
   2-oxoglutarate + 3-hydroxy-L-kynurenine zwitterion <=> 4-(2-amino-3-hydroxyphenyl)-2,4-dioxobutanoate + L-glutamate  (intracellular)
   Genes: CELE_R03A10_4

23. Acetyl-CoA:acetyl-CoA C-acetyltransferase (MNXR341_i), EC 2.3.1.16, 2.3.1.9
   CoA + acetoacetyl-CoA(4-) <=> 2 acetyl-CoA(4-)  (intracellular)
   Genes: CELE_T02G5_7 or CELE_T02G5_8